Cardiolipin Biosynthesis CL(14:0/21:0/22:0/25:0) (SMP0276838)

Organism: Mus musculus
Category: Metabolite Pathway / Metabolic
Propagated by homology from SMP0202444

Summary:
Cardiolipin (CL) is an important component of the inner mitochondrial membrane where it constitutes about 20% of the total lipid composition. It is essential for the optimal function of numerous enzymes that are involved in mitochondrial energy metabolism (Wikipedia). Cardiolipin biosynthesis occurs mainly in the mitochondria, but there also exists an alternative synthesis route for CDP-diacylglycerol that takes place in the endoplasmic reticulum. This second route may supplement this pathway. All membrane-localized enzymes are coloured dark green in the image. First, dihydroxyacetone phosphate (or glycerone phosphate) from glycolysis is used by the cytosolic enzyme glycerol-3-phosphate dehydrogenase [NAD(+)] to synthesize sn-glycerol 3-phosphate. Second, the mitochondrial outer membrane enzyme glycerol-3-phosphate acyltransferase esterifies an acyl-group to the sn-1 position of sn-glycerol 3-phosphate to form 1-acyl-sn-glycerol 3-phosphate (lysophosphatidic acid or LPA). Third, the enzyme 1-acyl-sn-glycerol-3-phosphate acyltransferase converts LPA into phosphatidic acid (PA or 1,2-diacyl-sn-glycerol 3-phosphate) by esterifying an acyl-group to the sn-2 position of the glycerol backbone. PA is then transferred to the inner mitochondrial membrane to continue cardiolipin synthesis. Fourth, magnesium-dependent phosphatidate cytidylyltransferase catalyzes the conversion of PA into CDP-diacylglycerol. Fifth, CDP-diacylglycerol--glycerol-3-phosphate 3-phosphatidyltransferase synthesizes phosphatidylglycerophosphate (PGP). Sixth, phosphatidylglycerophosphatase and protein-tyrosine phosphatase dephosphorylates PGP to form phosphatidylglycerol (PG). Last, cardiolipin synthase catalyzes the synthesis of cardiolipin by transferring a phosphatidyl group from a second CDP-diacylglycerol to PG. It requires a divalent metal cation cofactor.

References:
PMID 3027100, PMID 3755721, PMID 3015943, PMID 1721057, PMID 16682971, PMID 16141072